Transport, Inner Membrane in an organism or community that the file does not name (part 3 of 3)
Subsystem of SRR9220585.asm1 (Gibbons-Lab/2021_microbiome_course_data), a genome-scale metabolic model of an organism or community that the file does not name. It holds 418 reactions and 356 genes.
The model file names no subsystems; reactions are grouped by the subsystem or pathway that their identifiers have in BiGG, VMH, KEGG or MetaCyc, so a group may be only a fragment of its pathway.

280. L-Prolinylglycine (Pro-Gly) transport via ABC system (periplasm)
   ATP [cytosol] + H2O [cytosol] + L-Prolinylglycine [periplasm] => ADP [cytosol] + H+ [cytosol] + Phosphate [cytosol] + L-Prolinylglycine [cytosol]
   Genes: k141_164_24 and k141_164_25 and k141_164_26 and k141_164_27 and k141_164_28
   MetaNetX MNXR103190

281. L-proline transport via ABC system (periplasm)
   ATP [cytosol] + H2O [cytosol] + L-Proline [periplasm] => ADP [cytosol] + H+ [cytosol] + Phosphate [cytosol] + L-Proline [cytosol]
   Genes: k141_1726_321 or (k141_1677_117 and k141_1677_118) or (k141_1726_319 and k141_1726_320 and k141_1726_321) or (k141_1792_251 and k141_1792_252 and k141_1792_253 and k141_1792_254) or (k141_456_47 and k141_637_101 and k141_637_102 and k141_637_103)
   Rhea 29815, 29816; MetaNetX MNXR103210

282. L-proline reversible transport via proton symport (periplasm)
   H+ [periplasm] + L-Proline [periplasm] => H+ [cytosol] + L-Proline [cytosol]
   Genes: k141_1990_115 or k141_597_103
   Rhea 28963, 28964; MetaNetX MNXR103211

283. Na+/Proline-L symporter (periplasm)
   Sodium [periplasm] + L-Proline [periplasm] => Sodium [cytosol] + L-Proline [cytosol]
   Genes: k141_1313_60
   Rhea 28967, 28968; MetaNetX MNXR103197

284. Pseudouridine transport via permease
   Pseudouridine [periplasm] => Pseudouridine [cytosol]
   Genes: k141_1677_83

285. Putrescine transport via ABC system (periplasm), EC 3.6.3.31
   ATP [cytosol] + H2O [cytosol] + Putrescine [periplasm] => ADP [cytosol] + H+ [cytosol] + Phosphate [cytosol] + Putrescine [cytosol]
   Genes: k141_91_17 or (k141_91_17 and k141_91_18) or (k141_133_162 and k141_133_164 and k141_1741_58) or (k141_91_15 and k141_91_17 and k141_91_18) or (k141_100_2 and k141_100_3 and k141_815_28 and k141_815_29) or (k141_1741_56 and k141_1741_57 and k141_1741_58 and k141_1741_59) or (k141_91_15 and k141_91_16 and k141_91_17 and k141_91_18)
   Rhea 29995, 29996; MetaNetX MNXR103338

286. Putrescine/ornithine antiporter (periplasm)
   Ornithine [cytosol] + Putrescine [periplasm] <=> Ornithine [periplasm] + Putrescine [cytosol]
   Genes: k141_597_107
   Rhea 28827, 28828; MetaNetX MNXR103336

287. Arginine/ornithine antiporter (periplasm)
   L-Arginine [periplasm] + Ornithine [cytosol] <=> L-Arginine [cytosol] + Ornithine [periplasm]
   Genes: k141_493_8
   Rhea 34991, 34992; MetaNetX MNXR95946

288. Arginine/agmatine antiport (periplasm)
   Agmatine [cytosol] + L-Arginine [periplasm] <=> Agmatine [periplasm] + L-Arginine [cytosol]
   Genes: k141_597_107
   Rhea 29651, 29652; MetaNetX MNXR95938

289. L-arginine transport out via proton antiport (cytoplasm to periplasm)
   L-Arginine [cytosol] + H+ [periplasm] => L-Arginine [periplasm] + H+ [cytosol]
   Genes: k141_1726_61
   MetaNetX MNXR95954

290. L-arginine transport via ABC system (periplasm), EC 3.6.3.21
   L-Arginine [periplasm] + ATP [cytosol] + H2O [cytosol] => ADP [cytosol] + L-Arginine [cytosol] + H+ [cytosol] + Phosphate [cytosol]
   Genes: (k141_10_303 and k141_1792_254) or (k141_1558_171 and k141_1558_172 and k141_1558_173) or (k141_1558_169 and k141_1558_171 and k141_1558_172 and k141_1558_173) or (k141_1741_66 and k141_1741_67 and k141_1741_68 and k141_1741_69) or (k141_1792_251 and k141_1792_252 and k141_1792_253 and k141_1792_254) or (k141_1741_65 and k141_1741_66 and k141_1741_67 and k141_1741_68 and k141_1741_69)
   Rhea 29879, 29880; MetaNetX MNXR95952

291. L lysine transport in via proton symport  periplasm
   L-Arginine [periplasm] + H+ [periplasm] => L-Arginine [cytosol] + H+ [cytosol]
   Genes: k141_1677_91

292. Ornithine transport via ABC system (periplasm), EC 3.6.3.21
   ATP [cytosol] + H2O [cytosol] + Ornithine [periplasm] => ADP [cytosol] + H+ [cytosol] + Ornithine [cytosol] + Phosphate [cytosol]
   Genes: (k141_1558_171 and k141_1558_172 and k141_1558_173) or (k141_1558_169 and k141_1558_171 and k141_1558_172 and k141_1558_173) or (k141_1558_171 and k141_1558_172 and k141_1558_173 and k141_1741_65)
   Rhea 29883, 29884; MetaNetX MNXR102222

293. Putrescine transport in via proton symport
   H+ [periplasm] + Putrescine [periplasm] => H+ [cytosol] + Putrescine [cytosol]
   Genes: k141_1851_53 or k141_597_107 or k141_91_99
   Rhea 28891, 28892; MetaNetX MNXR103340

294. Pyridoxamine import
   Pyridoxamine [periplasm] => Pyridoxamine [cytosol]
   Rhea 28466, 28467; MetaNetX MNXR103358

295. Pyridoxine import
   Pyridoxine [periplasm] => Pyridoxine [cytosol]
   Rhea 28470, 28471; MetaNetX MNXR103364

296. Pyridoxal import
   Pyridoxal [periplasm] => Pyridoxal [cytosol]
   Rhea 28462, 28463; MetaNetX MNXR103370

297. Pyruvate reversible transport via proton symport (periplasm)
   H+ [periplasm] + Pyruvate [periplasm] => H+ [cytosol] + Pyruvate [cytosol]
   Genes: k141_597_63
   MetaNetX MNXR103385

298. Pyruvate transport via sodium symport
   Sodium [periplasm] + Pyruvate [periplasm] => Sodium [cytosol] + Pyruvate [cytosol]
   Genes: k141_597_63
   MetaNetX MNXR103387

299. P methyltoluene passive diffusion
   P-methyltoluene [periplasm] => P-methyltoluene [cytosol]
   MetaNetX MNXR103388

300. Quinateproton symport transport
   H+ [periplasm] + Quinate [periplasm] => H+ [cytosol] + Quinate [cytosol]
   Genes: k141_10_376
   MetaNetX MNXR103399

301. D-ribose transport via ABC system (periplasm), EC 3.6.3.17
   ATP [cytosol] + H2O [cytosol] + D-Ribose [periplasm] => ADP [cytosol] + H+ [cytosol] + Phosphate [cytosol] + D-Ribose [cytosol]
   Genes: k141_1677_98 or (k141_1677_98 and k141_744_85 and k141_744_86) or (k141_287_43 and k141_287_44 and k141_287_46) or (k141_287_44 and k141_287_45 and k141_287_46) or (k141_33_99 and k141_744_85 and k141_744_86) or (k141_744_83 and k141_744_84 and k141_744_85) or (k141_287_43 and k141_287_44 and k141_287_45 and k141_287_46) or (k141_744_83 and k141_744_84 and k141_744_85 and k141_744_86)
   Rhea 29903, 29904; MetaNetX MNXR104034

302. L-rhamnose transport via proton symport (periplasm)
   H+ [periplasm] + L-Rhamnose [periplasm] => H+ [cytosol] + L-Rhamnose [cytosol]
   Genes: k141_360_39
   Rhea 29947, 29948; MetaNetX MNXR104041

303. Salmochelin S4 transport via ABC system periplasm
   ATP [cytosol] + H2O [cytosol] + Salmochelin-S4 [cytosol] => ADP [cytosol] + H+ [cytosol] + Phosphate [cytosol] + Salmochelin-S4 [periplasm]
   Genes: k141_1741_118 or k141_1990_66
   MetaNetX MNXR104260

304. Salmochelin SX facilitated transport periplasm
   Salmochelin-SX [periplasm] <=> Salmochelin-SX [cytosol]
   MetaNetX MNXR104262

305. Shikimate transport in via proton symport (periplasm)
   H+ [periplasm] + Shikimate [periplasm] => H+ [cytosol] + Shikimate [cytosol]
   Genes: k141_10_376 or k141_1726_8
   Rhea 28971, 28972; MetaNetX MNXR104393

306. Sulfite transport via ABC system (periplasm)
   ATP [cytosol] + H2O [cytosol] + Sulfite [periplasm] => ADP [cytosol] + H+ [cytosol] + Phosphate [cytosol] + Sulfite [cytosol]
   Genes: k141_1558_76 and k141_1558_77 and k141_1558_78 and k141_360_88
   MetaNetX MNXR104458

307. Sulfate transport via sodium symport
   Sodium [periplasm] + Sulfate [periplasm] => Sodium [cytosol] + Sulfate [cytosol]
   Genes: k141_1558_188

308. Sulfoacetate transport via ABC system (periplasm)
   ATP [cytosol] + H2O [cytosol] + Sulfoacetate [periplasm] => ADP [cytosol] + H+ [cytosol] + Phosphate [cytosol] + Sulfoacetate [cytosol]
   Genes: k141_1313_125 or k141_1990_147 or (k141_1313_125 and k141_1313_128) or (k141_1990_146 and k141_1990_147) or (k141_1313_125 and k141_1313_127 and k141_1313_128) or (k141_1990_146 and k141_1990_147 and k141_1990_148)
   MetaNetX MNXR104645

309. D-tartrate transport via proton symport (3 H) (periplasm)
   3 H+ [periplasm] + D-tartrate [periplasm] => 3 H+ [cytosol] + D-tartrate [cytosol]
   Genes: k141_597_116
   MetaNetX MNXR104725

310. Taurine transport via ABC system (periplasm), EC 3.6.3.36
   ATP [cytosol] + H2O [cytosol] + Taurine [periplasm] => ADP [cytosol] + H+ [cytosol] + Phosphate [cytosol] + Taurine [cytosol]
   Genes: k141_1990_147 or (k141_1990_146 and k141_1990_147) or (k141_1313_125 and k141_1313_127 and k141_1313_128) or (k141_1990_146 and k141_1990_147 and k141_1990_148)
   Rhea 14613, 14614; MetaNetX MNXR104732

311. Thiocyanate transport via diffusion  periplasm to periplasm
   Thiocyanate [periplasm] <=> Thiocyanate [cytosol]
   Genes: none (spontaneous)

312. Thymidine transport in via proton symport (periplasm)
   H+ [periplasm] + Thymidine [periplasm] => H+ [cytosol] + Thymidine [cytosol]
   Genes: k141_1558_98 or k141_1726_12
   Rhea 29955, 29956; MetaNetX MNXR104818

313. Thiamine transport via ABC system (periplasm)
   ATP [cytosol] + H2O [cytosol] + Thiamin [periplasm] => ADP [cytosol] + H+ [cytosol] + Phosphate [cytosol] + Thiamin [cytosol]
   Genes: k141_528_235 and k141_528_236 and k141_528_237
   MetaNetX MNXR138862

314. Thymine transport out via proton antiport  periplasm
   H+ [periplasm] + Thymine [periplasm] => H+ [cytosol] + Thymine [cytosol]
   Genes: k141_1990_2

315. Trinitrotoluene transport via diffusion  periplasm to cytosol  irreversible
   2 4 6 Trinitrotoluene [periplasm] => 2 4 6 Trinitrotoluene [cytosol]

316. Toluene transport via diffusion
   Toluene [periplasm] => Toluene [cytosol]
   MetaNetX MNXR104917

317. Tetracycline transport
   H+ [periplasm] + Tetracycline [periplasm] => H+ [cytosol] + Tetracycline [cytosol]

318. Uric acid transporter
   H+ [periplasm] + Urate [periplasm] => H+ [cytosol] + Urate [cytosol]
   Genes: k141_1726_100

319. Uracil transport in via proton symport (periplasm)
   H+ [periplasm] + Uracil [periplasm] => H+ [cytosol] + Uracil [cytosol]
   Genes: k141_1097_46 or k141_1313_70 or k141_1558_10 or k141_1620_204 or k141_1726_100
   Rhea 29239, 29240; MetaNetX MNXR105148

320. Urea transport via facilitate diffusion (periplasm)
   Urea [periplasm] <=> Urea [cytosol]
   Genes: k141_360_98
   Rhea 32799, 32800; MetaNetX MNXR105156

321. Uridine transport in via proton symport (periplasm)
   H+ [periplasm] + Uridine [periplasm] => H+ [cytosol] + Uridine [cytosol]
   Genes: k141_1558_98 or k141_1726_12
   Rhea 29951, 29952; MetaNetX MNXR105166

322. Xanthine transport in via proton symport (periplasm)
   H+ [periplasm] + Xanthine [periplasm] => H+ [cytosol] + Xanthine [cytosol]
   Genes: k141_1097_46 or k141_1620_204 or k141_1726_100 or k141_1726_105
   Rhea 29663, 29664; MetaNetX MNXR105227

323. Xanthosine transport via proton symport (periplasm)
   H+ [periplasm] + Xanthosine [periplasm] => H+ [cytosol] + Xanthosine [cytosol]
   Genes: k141_1726_12
   Rhea 28939, 28940; MetaNetX MNXR105246

324. L-xylulose transport in via proton symport (periplasm)
   H+ [periplasm] + L-Xylulose [periplasm] => H+ [cytosol] + L-Xylulose [cytosol]
   Genes: k141_1644_32 and k141_1644_33 and k141_1644_34
   MetaNetX MNXR138930

325. D-xylose transport via ABC system (periplasm)
   ATP [cytosol] + H2O [cytosol] + D-Xylose [periplasm] => ADP [cytosol] + H+ [cytosol] + Phosphate [cytosol] + D-Xylose [cytosol]
   Genes: k141_1644_21 and k141_1644_22 and k141_1644_23
   Rhea 29899, 29900; MetaNetX MNXR105268

326. D-xylose transport in via proton symport (periplasm)
   H+ [periplasm] + D-Xylose [periplasm] => H+ [cytosol] + D-Xylose [cytosol]
   Genes: k141_1133_2 or k141_1620_45 or k141_1697_3 or k141_1746_11
   Rhea 28959, 28960; MetaNetX MNXR105271

327. 4-hydroxybenzoate transport out via antiporter
   4-Hydroxybenzoate [cytosol] + H+ [periplasm] => 4-Hydroxybenzoate [periplasm] + H+ [cytosol]
   Genes: k141_1792_222 and k141_1792_223

328. UHBZ1t LPAREN pp RPAREN
   4-Hydroxybenzoate [periplasm] + H+ [periplasm] => 4-Hydroxybenzoate [cytosol] + H+ [cytosol]
   Genes: k141_1990_157
   MetaNetX MNXR105109

329. Autoinducer-2 ABC transporter
   ATP [cytosol] + H2O [cytosol] + (2R,4S)-2-methyl-2,3,3,4-tetrahydroxytetrahydrofuran [periplasm] => ADP [cytosol] + H+ [cytosol] + (2R,4S)-2-methyl-2,3,3,4-tetrahydroxytetrahydrofuran [cytosol] + Phosphate [cytosol]
   Genes: k141_1215_31 and k141_1215_32 and k141_1215_33 and k141_1215_34

330. Quorum signal AI-2 exporter
   (2R,4S)-2-methyl-2,3,3,4-tetrahydroxytetrahydrofuran [cytosol] => (2R,4S)-2-methyl-2,3,3,4-tetrahydroxytetrahydrofuran [periplasm]
   Genes: k141_493_12

331. L-alanine transport via ABC system (periplasm)
   L-Alanine [periplasm] + ATP [cytosol] + H2O [cytosol] => ADP [cytosol] + L-Alanine [cytosol] + H+ [cytosol] + Phosphate [cytosol]
   Genes: (k141_456_47 and k141_637_101 and k141_637_102 and k141_637_103) or (k141_637_100 and k141_637_101 and k141_637_102 and k141_637_103 and k141_637_96) or (k141_637_100 and k141_637_101 and k141_637_102 and k141_637_103 and k141_637_99)
   MetaNetX MNXR95703

332. L-alanine export via facilited diffusion
   L-Alanine [cytosol] => L-Alanine [periplasm]
   Genes: k141_1726_331

333. L-alanine transport in via proton symport (periplasm)
   L-Alanine [periplasm] + H+ [periplasm] => L-Alanine [cytosol] + H+ [cytosol]
   Genes: k141_287_64 or k141_439_52 or k141_597_125
   Rhea 29443, 29444; MetaNetX MNXR95704

334. L-alanine transport in via sodium symport (periplasm)
   L-Alanine [periplasm] + Sodium [periplasm] => L-Alanine [cytosol] + Sodium [cytosol]
   Genes: k141_1874_20 or k141_528_177
   Rhea 29283, 29284; MetaNetX MNXR95692

335. L-arabinose transport via ABC system (periplasm), EC 3.6.3.17
   L-Arabinose [periplasm] + ATP [cytosol] + H2O [cytosol] => ADP [cytosol] + L-Arabinose [cytosol] + H+ [cytosol] + Phosphate [cytosol]
   Genes: k141_10_286 and k141_10_287 and k141_10_288
   MetaNetX MNXR95935

336. L-arabinose transport via proton antiport (periplasm)
   L-Arabinose [cytosol] + H+ [periplasm] => L-Arabinose [periplasm] + H+ [cytosol]
   Genes: k141_1215_19
   MetaNetX MNXR95937

337. L-arabinose transport via proton symport (periplasm)
   L-Arabinose [periplasm] + H+ [periplasm] => L-Arabinose [cytosol] + H+ [cytosol]
   Genes: k141_1726_161
   MetaNetX MNXR95936

338. Arsenate reversible transport via symport (periplasm)
   Arsenate [periplasm] + H+ [periplasm] => Arsenate [cytosol] + H+ [cytosol]
   Genes: k141_300_80 or k141_40_65 or k141_637_39
   MetaNetX MNXR96074

339. Arsenate transporter via sodium antiport (periplasm)
   Arsenate [cytosol] + Sodium [periplasm] => Arsenate [periplasm] + Sodium [cytosol]
   Genes: k141_1620_36
   MetaNetX MNXR96075

340. Lysine/Cadaverine antiporter (periplasm)
   1,5-Diaminopentane [cytosol] + H+ [periplasm] + L-Lysine [periplasm] => 1,5-Diaminopentane [periplasm] + H+ [cytosol] + L-Lysine [cytosol]
   Genes: k141_597_127
   MetaNetX MNXR96445

341. L-lysine transport out via proton antiport (cytoplasm to periplasm)
   H+ [periplasm] + L-Lysine [cytosol] => H+ [cytosol] + L-Lysine [periplasm]
   Genes: k141_1726_61 or k141_1741_81
   MetaNetX MNXR101267

342. L-lysine transport via ABC system (periplasm), EC 3.6.3.21
   ATP [cytosol] + H2O [cytosol] + L-Lysine [periplasm] => ADP [cytosol] + H+ [cytosol] + L-Lysine [cytosol] + Phosphate [cytosol]
   Genes: (k141_10_303 and k141_1792_254) or (k141_1558_171 and k141_1558_172 and k141_1558_173) or (k141_1558_169 and k141_1558_171 and k141_1558_172 and k141_1558_173) or (k141_1558_169 and k141_1558_171 and k141_1741_66 and k141_1792_254) or (k141_1558_171 and k141_1558_172 and k141_1558_173 and k141_1741_65)
   Rhea 29887, 29888; MetaNetX MNXR101265

343. L-lysine transport in via proton symport (periplasm)
   H+ [periplasm] + L-Lysine [periplasm] => H+ [cytosol] + L-Lysine [cytosol]
   Genes: k141_1677_91
   Rhea 28911, 28912; MetaNetX MNXR101266

344. Cadmium (Cd+2) transport out via proton antiport (periplasm)
   Cadmium [cytosol] + H+ [periplasm] + Potassium [periplasm] => Cadmium [periplasm] + H+ [cytosol] + Potassium [cytosol]
   Genes: k141_138_55 or (k141_1228_2 and k141_1230_8) or (k141_1228_2 and k141_1962_14) or (k141_1228_2 and k141_1230_8 and k141_683_4) or (k141_1228_2 and k141_1962_14 and k141_683_4)
   MetaNetX MNXR96498

345. Ammonium transport out via K+ antiport (periplasm)
   Potassium [cytosol] + Ammonium [periplasm] => Potassium [periplasm] + Ammonium [cytosol]
   Genes: k141_140_2 or k141_1990_63
   MetaNetX MNXR101952

346. Cobalt transport out via proton antiporter (periplasm)
   Co2+ [cytosol] + H+ [periplasm] + Potassium [periplasm] => Co2+ [periplasm] + H+ [cytosol] + Potassium [cytosol]
   Genes: k141_138_55 or (k141_1228_2 and k141_1230_8) or (k141_1228_2 and k141_1962_14) or (k141_1228_2 and k141_1230_8 and k141_683_4) or (k141_1228_2 and k141_1962_14 and k141_683_4)
   MetaNetX MNXR96822

347. Iron(II) transport out via antiport (periplasm)
   Fe2+ [cytosol] + H+ [periplasm] + Potassium [periplasm] => Fe2+ [periplasm] + H+ [cytosol] + Potassium [cytosol]
   Genes: (k141_1228_2 and k141_1230_8) or (k141_1228_2 and k141_1962_14) or (k141_1228_2 and k141_1230_8 and k141_683_4) or (k141_1228_2 and k141_1962_14 and k141_683_4)
   MetaNetX MNXR99507

348. Iron (II) transport via ABC system (GTP) (periplasm)
   Fe2+ [periplasm] + GTP [cytosol] + H2O [cytosol] => Fe2+ [cytosol] + GDP [cytosol] + H+ [cytosol] + Phosphate [cytosol]
   Genes: k141_637_153 or k141_81_4
   MetaNetX MNXR99502

349. H+/K+ gastric/non-gastric P-ATPase and ABC ATPase (periplasm), EC 3.6.3.10, 3.6.3.12
   ATP [cytosol] + H2O [cytosol] + Potassium [periplasm] => ADP [cytosol] + H+ [periplasm] + Potassium [cytosol] + Phosphate [cytosol]
   Genes: k141_981_33 and k141_981_34 and k141_981_35
   Rhea 16777, 16778; MetaNetX MNXR100657

350. Nickel transport out via antiport (periplasm)
   H+ [periplasm] + Potassium [periplasm] + Nickel [cytosol] => H+ [cytosol] + Potassium [cytosol] + Nickel [periplasm]
   Genes: k141_138_55 or (k141_1228_2 and k141_1230_8) or (k141_1228_2 and k141_1962_14) or (k141_1228_2 and k141_1230_8 and k141_683_4) or (k141_1228_2 and k141_1962_14 and k141_683_4)
   MetaNetX MNXR101957

351. Zinc transport out via antiport (periplasm)
   H+ [periplasm] + Potassium [periplasm] + Zinc [cytosol] => H+ [cytosol] + Potassium [cytosol] + Zinc [periplasm]
   Genes: k141_138_55 or (k141_1228_2 and k141_1230_8) or (k141_1228_2 and k141_1962_14) or (k141_1228_2 and k141_1230_8 and k141_683_4) or (k141_1228_2 and k141_1962_14 and k141_683_4)
   MetaNetX MNXR105279

352. Choline transport via ABC system (periplasm)
   ATP [cytosol] + Choline [periplasm] + H2O [cytosol] => ADP [cytosol] + Choline [cytosol] + H+ [cytosol] + Phosphate [cytosol]
   Genes: (k141_1130_38 and k141_1726_321) or (k141_1677_117 and k141_1677_118) or (k141_1677_116 and k141_1677_117 and k141_1677_118) or (k141_1677_115 and k141_1677_116 and k141_1677_117 and k141_1677_118)
   Rhea 38715, 38716; MetaNetX MNXR96691

353. Choline transport via proton antiport (periplasm)
   Choline [cytosol] + H+ [periplasm] => Choline [periplasm] + H+ [cytosol]
   Genes: k141_10_321

354. Choline transport via proton symport (periplasm)
   Choline [periplasm] + H+ [periplasm] => Choline [cytosol] + H+ [cytosol]
   Genes: k141_10_189 or k141_456_33
   Rhea 28843, 28844; MetaNetX MNXR96692

355. Choline  sodium cotransport
   Choline [periplasm] + Sodium [periplasm] => Choline [cytosol] + Sodium [cytosol]
   Genes: k141_1723_4

356. D-carnitine transport via ABC system (periplasm)
   ATP [cytosol] + D-Carnitine [periplasm] + H2O [cytosol] => ADP [cytosol] + D-Carnitine [cytosol] + H+ [cytosol] + Phosphate [cytosol]
   Genes: k141_1726_319 and k141_1726_320 and k141_1726_321
   MetaNetX MNXR96902

357. L-carnitine/D-carnitine antiporter (periplasm)
   D-Carnitine [cytosol] + L-Carnitine [periplasm] => D-Carnitine [periplasm] + L-Carnitine [cytosol]
   Genes: k141_528_210
   MetaNetX MNXR96909

358. D-carnitine outward transport (H+ antiport)
   D-Carnitine [periplasm] + H+ [periplasm] => D-Carnitine [cytosol] + H+ [cytosol]
   Genes: k141_597_103
   MetaNetX MNXR96903

359. Chromate transport via ABC system (periplasm)
   ATP [cytosol] + Chromate [periplasm] + H2O [cytosol] => ADP [cytosol] + Chromate [cytosol] + H+ [cytosol] + Phosphate [cytosol]
   Genes: k141_1558_76 and k141_1558_77 and k141_1558_78 and k141_360_88
   MetaNetX MNXR96912

360. Chromate transport out via proton antiport (cytoplasm to periplasm)
   Chromate [cytosol] + H+ [periplasm] => Chromate [periplasm] + H+ [cytosol]
   Genes: k141_14_4 or (k141_1401_3 and k141_14_4)
   MetaNetX MNXR96913

361. L cystine uptake via ABC system periplasm, EC 3.6.3.21
   ATP [cytosol] + L Cystine [periplasm] + H2O [cytosol] => ADP [cytosol] + L Cystine [cytosol] + H+ [cytosol] + Phosphate [cytosol]
   MetaNetX MNXR97003

362. Cystine efflux transport
   L Cystine [cytosol] => L Cystine [periplasm]
   Genes: k141_360_118

363. L-cysteine export via ABC system (cytoplasm to periplasm), EC 3.6.3.21
   ATP [cytosol] + L-Cysteine [cytosol] + H2O [cytosol] => ADP [cytosol] + L-Cysteine [periplasm] + H+ [cytosol] + Phosphate [cytosol]
   Genes: k141_1741_92 and k141_1741_93
   Rhea 29783, 29784; MetaNetX MNXR97026

364. L-cysteine uptake via ABC system (periplasm), EC 3.6.3.21
   ATP [cytosol] + L-Cysteine [periplasm] + H2O [cytosol] => ADP [cytosol] + L-Cysteine [cytosol] + H+ [cytosol] + Phosphate [cytosol]
   Genes: k141_10_302 and k141_10_303 and k141_10_305
   Rhea 29783, 29784; MetaNetX MNXR97025

365. L-cysteine export via facilitated transport
   L-Cysteine [cytosol] => L-Cysteine [periplasm]
   Genes: k141_1215_14 or k141_158_10
   Rhea 29655, 29656; MetaNetX MNXR97029

366. D-arabinose transport via ABC system (periplasm)
   D Arabinose [periplasm] + ATP [cytosol] + H2O [cytosol] => ADP [cytosol] + D Arabinose [cytosol] + H+ [cytosol] + Phosphate [cytosol]
   Genes: k141_10_286 and k141_10_287 and k141_10_288
   MetaNetX MNXR95934

367. D-arabinose transport via proton antiport (periplasm)
   D Arabinose [cytosol] + H+ [periplasm] => D Arabinose [periplasm] + H+ [cytosol]
   Genes: k141_1215_19
   MetaNetX MNXR97149

368. D-arabinose transport via proton symport (periplasm)
   D Arabinose [periplasm] + H+ [periplasm] => D Arabinose [cytosol] + H+ [cytosol]
   Genes: k141_1726_161
   MetaNetX MNXR97148

369. Formate transport via proton symport (uptake only, periplasm)
   Formate [periplasm] + H+ [periplasm] => Formate [cytosol] + H+ [cytosol]
   Genes: k141_1558_132 or k141_1558_15 or k141_1741_108
   MetaNetX MNXR99621

370. Formate transport via diffusion (cytoplasm to periplasm)
   Formate [cytosol] => Formate [periplasm]
   Genes: k141_1558_15 or k141_1741_108
   Rhea 29679, 29680; MetaNetX MNXR99620

371. Oxalate:Formate antiporter (periplasm)
   Formate [cytosol] + Oxalate [periplasm] <=> Formate [periplasm] + Oxalate [cytosol]
   Genes: k141_1644_2
   MetaNetX MNXR102242

372. Glycine betaine transport via ABC system (periplasm)
   ATP [cytosol] + Glycine betaine [periplasm] + H2O [cytosol] => ADP [cytosol] + Glycine betaine [cytosol] + H+ [cytosol] + Phosphate [cytosol]
   Genes: (k141_1130_38 and k141_1726_321) or (k141_1677_117 and k141_1677_118) or (k141_1130_38 and k141_1130_39 and k141_1726_321) or (k141_1677_116 and k141_1677_117 and k141_1677_118) or (k141_1726_319 and k141_1726_320 and k141_1726_321) or (k141_1677_115 and k141_1677_116 and k141_1677_117 and k141_1677_118)
   Rhea 32783, 32784; MetaNetX MNXR100314

373. Glycine betaine transport via proton antiport (periplasm)
   Glycine betaine [cytosol] + H+ [periplasm] => Glycine betaine [periplasm] + H+ [cytosol]
   Genes: k141_10_321

374. Glycine betaine transport via proton symport (periplasm)
   Glycine betaine [periplasm] + H+ [periplasm] => Glycine betaine [cytosol] + H+ [cytosol]
   Genes: k141_10_189 or k141_597_103
   MetaNetX MNXR100315

375. Betaine transport  sodium symport
   Glycine betaine [periplasm] + Sodium [periplasm] => Glycine betaine [cytosol] + Sodium [cytosol]
   Genes: k141_1723_4

376. Glycine transport in via proton symport (periplasm)
   Glycine [periplasm] + H+ [periplasm] => Glycine [cytosol] + H+ [cytosol]
   Genes: k141_10_189 or k141_287_64 or k141_439_52
   Rhea 28899, 28900; MetaNetX MNXR100368

377. Glycine transport via facillitated diffusion
   Glycine [cytosol] <=> Glycine [periplasm]
   Genes: k141_360_98

378. Glycine transport in via sodium symport (periplasm)
   Glycine [periplasm] + Sodium [periplasm] => Glycine [cytosol] + Sodium [cytosol]
   Genes: k141_1874_20 or k141_528_177
   MetaNetX MNXR100351

379. Guanosine transport in via proton symport (periplasm)
   Guanosine [periplasm] + H+ [periplasm] => Guanosine [cytosol] + H+ [cytosol]
   Genes: k141_1726_12
   MetaNetX MNXR100434

380. Guanosine transport out via proton antiport (periplasm)
   Guanosine [cytosol] + H+ [periplasm] => Guanosine [periplasm] + H+ [cytosol]
   Genes: k141_1133_15

381. Glutathione export via ABC system (cytoplasm to periplasm)
   ATP [cytosol] + Reduced glutathione [cytosol] + H2O [cytosol] => ADP [cytosol] + Reduced glutathione [periplasm] + H+ [cytosol] + Phosphate [cytosol]
   Genes: k141_1990_65 or (k141_1741_92 and k141_1741_93)
   Rhea 29787, 29788; MetaNetX MNXR100447

382. Reduced glutathione via ABC system (periplasm)
   ATP [cytosol] + Reduced glutathione [periplasm] + H2O [cytosol] => ADP [cytosol] + Reduced glutathione [cytosol] + H+ [cytosol] + Phosphate [cytosol]
   Genes: k141_1741_29 and k141_1741_30 and k141_1741_31 and k141_1741_32
   Rhea 29787, 29788; MetaNetX MNXR100448

383. L-isoleucine transport via ABC system (periplasm)
   ATP [cytosol] + H2O [cytosol] + L-Isoleucine [periplasm] => ADP [cytosol] + H+ [cytosol] + L-Isoleucine [cytosol] + Phosphate [cytosol]
   Genes: (k141_1792_251 and k141_1792_252 and k141_1792_253 and k141_1792_254) or (k141_637_101 and k141_637_102 and k141_637_103 and k141_637_96) or (k141_637_100 and k141_637_101 and k141_637_102 and k141_637_103 and k141_637_96) or (k141_637_100 and k141_637_101 and k141_637_102 and k141_637_103 and k141_637_99)
   Rhea 29819, 29820; MetaNetX MNXR100821

384. L-isoleucine transport out via proton antiport (periplasm)
   H+ [periplasm] + L-Isoleucine [cytosol] => H+ [cytosol] + L-Isoleucine [periplasm]
   Genes: k141_597_136

385. L-isoleucine reversible transport via proton symport (periplasm)
   H+ [periplasm] + L-Isoleucine [periplasm] => H+ [cytosol] + L-Isoleucine [cytosol]
   Genes: k141_1990_116
   MetaNetX MNXR100822

386. Inosine transport in via proton symport (periplasm)
   H+ [periplasm] + Inosine [periplasm] => H+ [cytosol] + Inosine [cytosol]
   Genes: k141_1558_98 or k141_1726_12
   Rhea 29963, 29964; MetaNetX MNXR100850

387. Inosine transport out via proton antiport (perisplasm)
   H+ [periplasm] + Inosine [cytosol] => H+ [cytosol] + Inosine [periplasm]
   Genes: k141_1133_15

388. Lactose transport via proton aniport (periplasm)
   H+ [periplasm] + Lactose [cytosol] => H+ [cytosol] + Lactose [periplasm]
   Genes: k141_1215_19 or k141_1677_77
   Rhea 28863, 28864; MetaNetX MNXR101026

389. Lactose transport via proton symport (periplasm)
   H+ [periplasm] + Lactose [periplasm] => H+ [cytosol] + Lactose [cytosol]
   Genes: k141_1990_167
   Rhea 28867, 28868; MetaNetX MNXR101025

390. L-leucine transport via ABC system (periplasm)
   ATP [cytosol] + H2O [cytosol] + L-Leucine [periplasm] => ADP [cytosol] + H+ [cytosol] + L-Leucine [cytosol] + Phosphate [cytosol]
   Genes: (k141_1792_251 and k141_1792_252 and k141_1792_253 and k141_1792_254) or (k141_456_47 and k141_637_101 and k141_637_102 and k141_637_103) or (k141_637_100 and k141_637_101 and k141_637_102 and k141_637_103) or (k141_637_101 and k141_637_102 and k141_637_103 and k141_637_96) or (k141_637_100 and k141_637_101 and k141_637_102 and k141_637_103 and k141_637_96) or (k141_637_100 and k141_637_101 and k141_637_102 and k141_637_103 and k141_637_99)
   Rhea 29807, 29808; MetaNetX MNXR101054

391. L-leucine transport out via proton antiport (periplasm)
   H+ [periplasm] + L-Leucine [cytosol] => H+ [cytosol] + L-Leucine [periplasm]
   Genes: k141_10_185 or k141_597_136

392. L-leucine reversible transport via proton symport (periplasm)
   H+ [periplasm] + L-Leucine [periplasm] => H+ [cytosol] + L-Leucine [cytosol]
   Genes: k141_1990_116
   MetaNetX MNXR101055

393. Melibiose transport in via symport (periplasm)
   H+ [periplasm] + Melibiose [periplasm] => H+ [cytosol] + Melibiose [cytosol]
   Genes: k141_1990_167 or k141_597_113
   MetaNetX MNXR138587

394. Melibiose transport in via antiport (periplasm)
   H+ [periplasm] + Melibiose [cytosol] => H+ [cytosol] + Melibiose [periplasm]
   Genes: k141_1215_19
   MetaNetX MNXR138588

395. L-methionine transport via ABC system (periplasm)
   ATP [cytosol] + H2O [cytosol] + L-Methionine [periplasm] => ADP [cytosol] + H+ [cytosol] + L-Methionine [cytosol] + Phosphate [cytosol]
   Genes: (k141_528_363 and k141_528_364) or (k141_528_362 and k141_528_363 and k141_528_364) or (k141_1792_251 and k141_1792_252 and k141_1792_253 and k141_1792_254)
   Rhea 29779, 29780; MetaNetX MNXR101489

396. L-methionine tranport out via proton antiport (periplasm)
   H+ [periplasm] + L-Methionine [cytosol] => H+ [cytosol] + L-Methionine [periplasm]
   Genes: k141_10_185 or k141_597_136

397. Manganese transport in via permease (no H+)
   Manganese [cytosol] => Manganese [periplasm]
   Genes: k141_10_209

398. Manganese (Mn+2) transport in via proton symport (periplasm)
   H+ [periplasm] + Manganese [periplasm] => H+ [cytosol] + Manganese [cytosol]
   Genes: k141_1558_99 or (k141_163_89 and k141_163_90 and k141_163_91)
   Rhea 29007, 29008; MetaNetX MNXR101681

399. Protoheme transport via ABC system  periplasm to cytosol
   ATP [cytosol] + H2O [cytosol] + Protoheme [periplasm] => ADP [cytosol] + H+ [cytosol] + Protoheme [cytosol] + Phosphate [cytosol]
   Genes: k141_637_13 and k141_637_14 and k141_637_18

400. Protoheme transport via ABC system (periplasm), EC 3.6.3.41
   ATP [cytosol] + H2O [cytosol] + Protoheme [cytosol] => ADP [cytosol] + H+ [cytosol] + Protoheme [periplasm] + Phosphate [cytosol]
   Genes: (k141_1677_49 and k141_1677_50 and k141_1677_51) or (k141_1677_49 and k141_1677_50 and k141_1677_51 and k141_1677_52 and k141_1677_53)
   Rhea 19261, 19262; MetaNetX MNXR102624

401. L-phenylalanine reversible transport via proton symport (periplasm)
   H+ [periplasm] + L-Phenylalanine [periplasm] => H+ [cytosol] + L-Phenylalanine [cytosol]
   Genes: k141_1230_7 or k141_528_278 or k141_580_24 or k141_637_82
   Rhea 28923, 28924; MetaNetX MNXR102635

402. L-phenylalanine transport out (periplasm)
   L-Phenylalanine [cytosol] => L-Phenylalanine [periplasm]
   Genes: k141_580_24

403. L-serine reversible transport via proton symport (periplasm)
   H+ [periplasm] + L-Serine [periplasm] => H+ [cytosol] + L-Serine [cytosol]
   Genes: k141_1726_204 or k141_1792_107
   Rhea 28887, 28888; MetaNetX MNXR104352

404. L-serine export via facilitated transport
   L-Serine [cytosol] => L-Serine [periplasm]
   Genes: k141_1215_14

405. L-serine via sodium symport (periplasm)
   Sodium [periplasm] + L-Serine [periplasm] => Sodium [cytosol] + L-Serine [cytosol]
   Genes: k141_1792_82
   Rhea 29575, 29576; MetaNetX MNXR104346

406. Spermidine transport via ABC system (periplasm), EC 3.6.3.31
   ATP [cytosol] + H2O [cytosol] + Spermidine [periplasm] => ADP [cytosol] + H+ [cytosol] + Phosphate [cytosol] + Spermidine [cytosol]
   Genes: (k141_91_17 and k141_91_18) or (k141_133_162 and k141_133_164 and k141_1741_58) or (k141_91_15 and k141_91_17 and k141_91_18) or (k141_100_2 and k141_100_3 and k141_815_28 and k141_815_29) or (k141_91_15 and k141_91_16 and k141_91_17 and k141_91_18)
   Rhea 29999, 30000; MetaNetX MNXR104494

407. Spermidine transport out via proton antiport (periplasm)
   H+ [periplasm] + Spermidine [cytosol] => H+ [cytosol] + Spermidine [periplasm]
   Genes: k141_493_13 and k141_493_14
   Rhea 28735, 28736; MetaNetX MNXR104497

408. L-threonine transport via ABC system (periplasm)
   ATP [cytosol] + H2O [cytosol] + L-Threonine [periplasm] => ADP [cytosol] + H+ [cytosol] + Phosphate [cytosol] + L-Threonine [cytosol]
   Genes: (k141_637_100 and k141_637_101 and k141_637_102 and k141_637_103 and k141_637_96) or (k141_637_100 and k141_637_101 and k141_637_102 and k141_637_103 and k141_637_99)
   MetaNetX MNXR104849

409. L-threonine efflux transport via proton antiport (periplasm)
   H+ [periplasm] + L-Threonine [cytosol] => H+ [cytosol] + L-Threonine [periplasm]
   Genes: k141_1741_9 or k141_439_27
   Rhea 28995, 28996; MetaNetX MNXR104851

410. L-threonine reversible transport via proton symport (periplasm)
   H+ [periplasm] + L-Threonine [periplasm] => H+ [cytosol] + L-Threonine [cytosol]
   Genes: k141_1792_107
   Rhea 28883, 28884; MetaNetX MNXR104850

411. L-threonine  via sodium symport (periplasm)
   Sodium [periplasm] + L-Threonine [periplasm] => Sodium [cytosol] + L-Threonine [cytosol]
   Genes: k141_1792_82
   MetaNetX MNXR104842

412. L-tryptophan reversible transport via proton symport (periplasm)
   H+ [periplasm] + L-Tryptophan [periplasm] => H+ [cytosol] + L-Tryptophan [cytosol]
   Genes: k141_1792_150 or k141_528_278 or k141_580_24 or k141_637_82 or k141_744_45
   Rhea 28879, 28880; MetaNetX MNXR104950

413. L-tryptophan transport out (periplasm)
   L-Tryptophan [cytosol] => L-Tryptophan [periplasm]
   Genes: k141_580_24

414. L-tyrosine reversible transport via proton symport (periplasm)
   H+ [periplasm] + L-Tyrosine [periplasm] => H+ [cytosol] + L-Tyrosine [cytosol]
   Genes: k141_10_294 or k141_1230_7 or k141_528_278 or k141_580_24 or k141_637_82
   Rhea 28875, 28876; MetaNetX MNXR105003

415. L-tyrosine transport out (periplasm)
   L-Tyrosine [cytosol] => L-Tyrosine [periplasm]
   Genes: k141_580_24

416. L-valine transport via ABC system (periplasm)
   ATP [cytosol] + H2O [cytosol] + L-Valine [periplasm] => ADP [cytosol] + H+ [cytosol] + Phosphate [cytosol] + L-Valine [cytosol]
   Genes: (k141_1792_251 and k141_1792_252 and k141_1792_253 and k141_1792_254) or (k141_637_101 and k141_637_102 and k141_637_103 and k141_637_96) or (k141_637_100 and k141_637_101 and k141_637_102 and k141_637_103 and k141_637_96) or (k141_637_100 and k141_637_101 and k141_637_102 and k141_637_103 and k141_637_99)
   Rhea 29803, 29804; MetaNetX MNXR105187

417. L-valine transport out via proton antiport (periplasm)
   H+ [periplasm] + L-Valine [cytosol] => H+ [cytosol] + L-Valine [periplasm]
   Genes: k141_597_136 or (k141_1726_316 and k141_1726_317)

418. L-valine reversible transport via proton symport (periplasm)
   H+ [periplasm] + L-Valine [periplasm] => H+ [cytosol] + L-Valine [cytosol]
   Genes: k141_1990_116 or (k141_1726_316 and k141_1726_317)
   MetaNetX MNXR105188